One subsystem of EMBL GEMs Clostridium sporosphaeroides DSM 1294 VPI 4527, a genome-scale metabolic model of Clostridium sporosphaeroides DSM 1294 VPI 4527: 81 reactions and 45 genes.
The model file names no subsystems; reactions are grouped by the subsystem or pathway that their identifiers have in BiGG, VMH, KEGG or MetaCyc, so a group may be only a fragment of its pathway.

1. 1,2 diacylglycerol transport via flipping (periplasm to cytoplasm, n-C12:0)
   1,2-Diacyl-sn-glycerol (didodecanoyl, n-C12:0) [periplasm] -> 1,2-Diacyl-sn-glycerol (didodecanoyl, n-C12:0) [cytosol]

2. 1,2 diacylglycerol transport via flipping (periplasm to cytoplasm, n-C14:0)
   1,2-Diacyl-sn-glycerol (ditetradecanoyl, n-C14:0) [periplasm] -> 1,2-Diacyl-sn-glycerol (ditetradecanoyl, n-C14:0) [cytosol]

3. 1,2 diacylglycerol transport via flipping (periplasm to cytoplasm, n-C16:1)
   1,2-Diacyl-sn-glycerol (dihexadec-9-enoyl, n-C16:1) [periplasm] -> 1,2-Diacyl-sn-glycerol (dihexadec-9-enoyl, n-C16:1) [cytosol]

4. 1,2 diacylglycerol transport via flipping (periplasm to cytoplasm, n-C18:0)
   1,2-Diacyl-sn-glycerol (dioctadecanoyl, n-C18:0) [periplasm] -> 1,2-Diacyl-sn-glycerol (dioctadecanoyl, n-C18:0) [cytosol]

5. (R)-Propane-1,2-diol facilitated transport (periplasm)
   (R)-Propane-1,2-diol [periplasm] <-> (R)-Propane-1,2-diol [cytosol]

6. 2-Acyl-sn-glycero-3-phosphoethanolamine (n-C12:0) transporter via facilitated diffusion (periplasm)
   2-Acyl-sn-glycero-3-phosphoethanolamine (n-C12:0) [periplasm] -> 2-Acyl-sn-glycero-3-phosphoethanolamine (n-C12:0) [cytosol]

7. 2-Acyl-sn-glycero-3-phosphoethanolamine (n-C14:0) transporter via facilitated diffusion (periplasm)
   2-Acyl-sn-glycero-3-phosphoethanolamine (n-C14:0) [periplasm] -> 2-Acyl-sn-glycero-3-phosphoethanolamine (n-C14:0) [cytosol]

8. 2-Acyl-sn-glycero-3-phosphoethanolamine (n-C14:1) transporter via facilitated diffusion (periplasm)
   2-Acyl-sn-glycero-3-phosphoethanolamine (n-C14:1) [periplasm] -> 2-Acyl-sn-glycero-3-phosphoethanolamine (n-C14:1) [cytosol]

9. 2-Acyl-sn-glycero-3-phosphoethanolamine (n-C16:0) transporter via facilitated diffusion (periplasm)
   2-Acyl-sn-glycero-3-phosphoethanolamine (n-C16:0) [periplasm] -> 2-Acyl-sn-glycero-3-phosphoethanolamine (n-C16:0) [cytosol]

10. 2-Acyl-sn-glycero-3-phosphoethanolamine (n-C18:0) transporter via facilitated diffusion (periplasm)
   2-Acyl-sn-glycero-3-phosphoethanolamine (n-C18:0) [periplasm] -> 2-Acyl-sn-glycero-3-phosphoethanolamine (n-C18:0) [cytosol]

11. 2-Acyl-sn-glycero-3-phosphoethanolamine (n-C18:1) transporter via facilitated diffusion (periplasm)
   2-Acyl-sn-glycero-3-phosphoethanolamine (n-C18:1) [periplasm] -> 2-Acyl-sn-glycero-3-phosphoethanolamine (n-C18:1) [cytosol]

12. 2-Acyl-sn-glycero-3-phosphoglycerol (n-C14:0) transporter via facilitated diffusion (periplasm)
   2-Acyl-sn-glycero-3-phosphoglycerol (n-C14:0) [periplasm] -> 2-Acyl-sn-glycero-3-phosphoglycerol (n-C14:0) [cytosol]

13. 2-Acyl-sn-glycero-3-phosphoglycerol (n-C16:1) transporter via facilitated diffusion (periplasm)
   2-Acyl-sn-glycero-3-phosphoglycerol (n-C16:1) [periplasm] -> 2-Acyl-sn-glycero-3-phosphoglycerol (n-C16:1) [cytosol]

14. H+/Isovalerate symport (periplasm)
   H+ [periplasm] + 3-Methylbutanoic acid [periplasm] -> H+ [cytosol] + 3-Methylbutanoic acid [cytosol]

15. 3OXOADPt LPAREN pp RPAREN
   H+ [periplasm] + 3-Oxoadipate [periplasm] <-> H+ [cytosol] + 3-Oxoadipate [cytosol]

16. 4 hydroxyphenylacetate transport in via proton symport periplasm
   H+ [periplasm] + 4-Hydroxyphenylacetate [periplasm] -> H+ [cytosol] + 4-Hydroxyphenylacetate [cytosol]
   Genes: WP_020073165.1

17. Adenine transport via proton symport (reversible) (periplasm)
   Adenine [periplasm] + H+ [periplasm] <-> Adenine [cytosol] + H+ [cytosol]
   Genes: WP_020073685.1

18. D-alanyl-D-alanine (DalaDala) transport via ABC system (periplasm)
   ATP [cytosol] + H2O [cytosol] + D-Alanyl-D-alanine [periplasm] -> ADP [cytosol] + D-Alanyl-D-alanine [cytosol] + H+ [cytosol] + Phosphate [cytosol]
   Genes: (WP_020072364.1 and WP_020072365.1 and WP_020073633.1 and WP_020073799.1 and WP_020073802.1) or (WP_020072364.1 and WP_020072365.1 and WP_020073783.1 and WP_020073799.1 and WP_020073802.1) or (WP_020072365.1 and WP_020073782.1 and WP_020073783.1 and WP_020073799.1 and WP_020073802.1)

19. L-alanine transport in via sodium symport (periplasm)
   L-Alanine [periplasm] + Sodium [periplasm] -> L-Alanine [cytosol] + Sodium [cytosol]
   Genes: WP_020074540.1

20. L-arginine transport via ABC system (periplasm), EC 3.6.3.21
   ATP [cytosol] + H2O [cytosol] + L-Arginine [periplasm] -> ADP [cytosol] + L-Arginine [cytosol] + H+ [cytosol] + Phosphate [cytosol]
   Genes: WP_020072103.1 and WP_020072104.1

21. Arsenite transporter via sodium antiport (periplasm)
   Arsenite [cytosol] + Sodium [periplasm] -> Sodium [cytosol] + Arsenite [periplasm]
   Genes: WP_018213997.1

22. Cellobiose transport via PEPPyr PTS
   Phosphoenolpyruvate [cytosol] + Cellobiose [extracellular space] -> Pyruvate [cytosol] + 6pgg c [cytosol]

23. L-Cysteinylglycine (Cys-Gly) transport via ABC system (periplasm)
   ATP [cytosol] + H2O [cytosol] + Cys-Gly [periplasm] -> ADP [cytosol] + Cys-Gly [cytosol] + H+ [cytosol] + Phosphate [cytosol]
   Genes: (WP_020072364.1 and WP_020072365.1 and WP_020073633.1 and WP_020073799.1 and WP_020073802.1) or (WP_020072364.1 and WP_020072365.1 and WP_020073783.1 and WP_020073799.1 and WP_020073802.1) or (WP_020072365.1 and WP_020073782.1 and WP_020073783.1 and WP_020073799.1 and WP_020073802.1)

24. Choline transport via proton symport (periplasm)
   Choline [periplasm] + H+ [periplasm] -> Choline [cytosol] + H+ [cytosol]
   Genes: WP_020072783.1

25. CO2 transporter via diffusion (periplasm)
   CO2 [periplasm] <-> CO2 [cytosol]
   Genes: none (spontaneous)

26. Copper transport via ABC system (periplasm), EC 3.6.3.4
   ATP [cytosol] + H2O [cytosol] + Cu2+ [periplasm] -> ADP [cytosol] + Cu2+ [cytosol] + H+ [cytosol] + Phosphate [cytosol]
   Genes: WP_020073877.1

27. D-arabinose transport via proton antiport (periplasm)
   H+ [periplasm] + D Arabinose [cytosol] -> H+ [cytosol] + D Arabinose [periplasm]
   Genes: WP_020072320.1

28. Ethanol reversible transport via diffusion (periplasm)
   Ethanol [periplasm] <-> Ethanol [cytosol]
   Genes: none (spontaneous)

29. Fatty-acid--CoA ligase (isobutanoate transport via vectoral Co-A coupling)
   ATP [cytosol] + Coenzyme A [cytosol] + H+ [periplasm] + Isobutyrate [periplasm] -> AMP [cytosol] + H+ [cytosol] + Diphosphate [cytosol] + Isobutyryl-CoA [cytosol]
   Genes: WP_020072389.1

30. Fatty-acid--CoA ligase (butanoate transport via vectoral Co-A coupling)
   ATP [cytosol] + Coenzyme A [cytosol] + Butyrate (n-C4:0) [periplasm] + H+ [periplasm] -> AMP [cytosol] + Butanoyl-CoA [cytosol] + H+ [cytosol] + Diphosphate [cytosol]
   Genes: WP_020072389.1

31. Fatty-acid--CoA ligase (isovalerate transport via vectoral Co-A coupling)
   ATP [cytosol] + Coenzyme A [cytosol] + H+ [periplasm] + 3-Methylbutanoic acid [periplasm] -> AMP [cytosol] + H+ [cytosol] + Diphosphate [cytosol] + Isovaleryl-CoA [cytosol]
   Genes: WP_020072389.1

32. Enterochelin transport2 via ABC system periplasm
   ATP [cytosol] + Enterochelin [cytosol] + H2O [cytosol] -> ADP [cytosol] + H+ [cytosol] + Phosphate [cytosol] + Enterochelin [periplasm]
   Genes: WP_027104024.1

33. Fructoselysine transport via proton symport (periplasm)
   Fructoselysine [periplasm] + H+ [periplasm] -> Fructoselysine [cytosol] + H+ [cytosol]

34. Sn-glycerol-3-phosphoglycerol transport via ABC system (periplasm)
   ATP [cytosol] + H2O [cytosol] + Glycerophosphoglycerol [periplasm] -> ADP [cytosol] + Glycerophosphoglycerol [cytosol] + H+ [cytosol] + Phosphate [cytosol]

35. D-galactose transport via ABC system (periplasm), EC 3.6.3.17
   ATP [cytosol] + H2O [cytosol] + D-Galactose [periplasm] -> ADP [cytosol] + D-Galactose [cytosol] + H+ [cytosol] + Phosphate [cytosol]
   Genes: WP_020072526.1 and WP_020072527.1 and WP_020072528.1 and WP_020072529.1

36. D-galacturonate transport via proton symport, reversible (periplasm)
   D-Galacturonate [periplasm] + H+ [periplasm] <-> D-Galacturonate [cytosol] + H+ [cytosol]

37. L-glutamate transport via proton symport, reversible (periplasm)
   L-Glutamate [periplasm] + H+ [periplasm] <-> L-Glutamate [cytosol] + H+ [cytosol]

38. Na+/glutamate symport (periplasm)
   L-Glutamate [periplasm] + Sodium [periplasm] -> L-Glutamate [cytosol] + Sodium [cytosol]
   Genes: WP_020074451.1 or WP_020074526.1

39. Glycerol transport via channel (periplasm)
   Glycerol [cytosol] <-> Glycerol [periplasm]
   Genes: none (spontaneous)

40. Glycine transport in via sodium symport (periplasm)
   Glycine [periplasm] + Sodium [periplasm] -> Glycine [cytosol] + Sodium [cytosol]
   Genes: WP_020074540.1

41. H2O transport via diffusion (periplasm)
   H2O [periplasm] <-> H2O [cytosol]
   Genes: none (spontaneous)

42. H2s transport (periplasm)
   Hydrogen sulfide [cytosol] -> Hydrogen sulfide [periplasm]
   Genes: none (spontaneous)

43. Hydrogen transport diffusion (periplasm)
   H2 [periplasm] <-> H2 [cytosol]
   Genes: none (spontaneous)

44. ICITt kt
   H+ [periplasm] + Isocitrate [periplasm] <-> H+ [cytosol] + Isocitrate [cytosol]
   Genes: WP_020072431.1 or WP_020073774.1

45. L-alanyl-L-glutamate transport in via proton symport (periplasm)
   L-alanine-L-glutamate [periplasm] + H+ [periplasm] -> L-alanine-L-glutamate [cytosol] + H+ [cytosol]
   Genes: WP_020073100.1

46. L-lysine transport via ABC system (periplasm), EC 3.6.3.21
   ATP [cytosol] + H2O [cytosol] + L-Lysine [periplasm] -> ADP [cytosol] + H+ [cytosol] + L-Lysine [cytosol] + Phosphate [cytosol]
   Genes: WP_020072103.1 and WP_020072104.1

47. Phosphatidate transport via ABC system (n-C16:1, periplasm)
   ATP [cytosol] + H2O [cytosol] + 1,2-dihexadec-9-enoyl-sn-glycerol 3-phosphate [cytosol] -> ADP [cytosol] + H+ [cytosol] + Phosphate [cytosol] + 1,2-dihexadec-9-enoyl-sn-glycerol 3-phosphate [periplasm]
   Genes: WP_020073721.1 or WP_020074375.1

48. Phosphatidate transport via ABC system (n-C18:0, periplasm)
   ATP [cytosol] + H2O [cytosol] + 1,2-dioctadecanoyl-sn-glycerol 3-phosphate [cytosol] -> ADP [cytosol] + H+ [cytosol] + Phosphate [cytosol] + 1,2-dioctadecanoyl-sn-glycerol 3-phosphate [periplasm]
   Genes: WP_020073721.1 or WP_020074375.1

49. Phosphatidylethanolamine transport via ABC system (n-C12:0, periplasm)
   ATP [cytosol] + H2O [cytosol] + Phosphatidylethanolamine (didodecanoyl, n-C12:0) [cytosol] -> ADP [cytosol] + H+ [cytosol] + Phosphate [cytosol] + Phosphatidylethanolamine (didodecanoyl, n-C12:0) [periplasm]
   Genes: WP_020073721.1 or WP_020074375.1

50. Phosphatidylethanolamine transport via ABC system (n-C14:0, periplasm)
   ATP [cytosol] + H2O [cytosol] + Phosphatidylethanolamine (ditetradecanoyl, n-C14:0) [cytosol] -> ADP [cytosol] + H+ [cytosol] + Phosphate [cytosol] + Phosphatidylethanolamine (ditetradecanoyl, n-C14:0) [periplasm]
   Genes: WP_020073721.1 or WP_020074375.1

51. Phosphatidylethanolamine transport via ABC system (n-C14:1, periplasm)
   ATP [cytosol] + H2O [cytosol] + Phosphatidylethanolamine (ditetradec-7-enoyl, n-C14:1) [cytosol] -> ADP [cytosol] + H+ [cytosol] + Phosphate [cytosol] + Phosphatidylethanolamine (ditetradec-7-enoyl, n-C14:1) [periplasm]
   Genes: WP_020073721.1 or WP_020074375.1

52. Phosphatidylethanolamine transport via ABC system (n-C16:0, periplasm)
   ATP [cytosol] + H2O [cytosol] + Phosphatidylethanolamine (dihexadecanoyl, n-C16:0) [cytosol] -> ADP [cytosol] + H+ [cytosol] + Phosphate [cytosol] + Phosphatidylethanolamine (dihexadecanoyl, n-C16:0) [periplasm]
   Genes: WP_020073721.1 or WP_020074375.1

53. Phosphatidylethanolamine transport via ABC system (n-C18:0, periplasm)
   ATP [cytosol] + H2O [cytosol] + Phosphatidylethanolamine (dioctadecanoyl, n-C18:0) [cytosol] -> ADP [cytosol] + H+ [cytosol] + Phosphate [cytosol] + Phosphatidylethanolamine (dioctadecanoyl, n-C18:0) [periplasm]
   Genes: WP_020073721.1 or WP_020074375.1

54. Phosphatidylethanolamine transport via ABC system (n-C18:1, periplasm)
   ATP [cytosol] + H2O [cytosol] + Phosphatidylethanolamine (dioctadec-11-enoyl, n-C18:1) [cytosol] -> ADP [cytosol] + H+ [cytosol] + Phosphate [cytosol] + Phosphatidylethanolamine (dioctadec-11-enoyl, n-C18:1) [periplasm]
   Genes: WP_020073721.1 or WP_020074375.1

55. Phosphatidylglycerol transport via ABC system (n-C12:0, periplasm)
   ATP [cytosol] + H2O [cytosol] + Phosphatidylglycerol (didodecanoyl, n-C12:0) [cytosol] -> ADP [cytosol] + H+ [cytosol] + Phosphate [cytosol] + Phosphatidylglycerol (didodecanoyl, n-C12:0) [periplasm]
   Genes: WP_020073721.1 or WP_020074375.1

56. Phosphatidylglycerol transport via ABC system (n-C14:0, periplasm)
   ATP [cytosol] + H2O [cytosol] + Phosphatidylglycerol (ditetradecanoyl, n-C14:0) [cytosol] -> ADP [cytosol] + H+ [cytosol] + Phosphate [cytosol] + Phosphatidylglycerol (ditetradecanoyl, n-C14:0) [periplasm]
   Genes: WP_020073721.1 or WP_020074375.1

57. Phosphatidylglycerol transport via ABC system (n-C16:0, periplasm)
   ATP [cytosol] + H2O [cytosol] + Phosphatidylglycerol (dihexadecanoyl, n-C16:0) [cytosol] -> ADP [cytosol] + H+ [cytosol] + Phosphate [cytosol] + Phosphatidylglycerol (dihexadecanoyl, n-C16:0) [periplasm]
   Genes: WP_020073721.1 or WP_020074375.1

58. Phosphatidylglycerol transport via ABC system (n-C16:1, periplasm)
   ATP [cytosol] + H2O [cytosol] + Phosphatidylglycerol (dihexadec-9-enoyl, n-C16:1) [cytosol] -> ADP [cytosol] + H+ [cytosol] + Phosphate [cytosol] + Phosphatidylglycerol (dihexadec-9-enoyl, n-C16:1) [periplasm]
   Genes: WP_020073721.1 or WP_020074375.1

59. Phosphatidylglycerol transport via ABC system (n-C18:1, periplasm)
   ATP [cytosol] + H2O [cytosol] + Phosphatidylglycerol (dioctadec-11-enoyl, n-C18:1) [cytosol] -> ADP [cytosol] + H+ [cytosol] + Phosphate [cytosol] + Phosphatidylglycerol (dioctadec-11-enoyl, n-C18:1) [periplasm]
   Genes: WP_020073721.1 or WP_020074375.1

60. Phosphatidylglycerophosphate transport via ABC system (n-C12:0, periplasm)
   ATP [cytosol] + H2O [cytosol] + Phosphatidylglycerophosphate (didodecanoyl, n-C12:0) [cytosol] -> ADP [cytosol] + H+ [cytosol] + Phosphate [cytosol] + Phosphatidylglycerophosphate (didodecanoyl, n-C12:0) [periplasm]
   Genes: WP_020073721.1 or WP_020074375.1

61. Phosphatidylglycerophosphate transport via ABC system (n-C14:0, periplasm)
   ATP [cytosol] + H2O [cytosol] + Phosphatidylglycerophosphate (ditetradecanoyl, n-C14:0) [cytosol] -> ADP [cytosol] + H+ [cytosol] + Phosphate [cytosol] + Phosphatidylglycerophosphate (ditetradecanoyl, n-C14:0) [periplasm]
   Genes: WP_020073721.1 or WP_020074375.1

62. Phosphatidylglycerophosphate transport via ABC system (n-C16:0, periplasm)
   ATP [cytosol] + H2O [cytosol] + Phosphatidylglycerophosphate (dihexadecanoyl, n-C16:0) [cytosol] -> ADP [cytosol] + H+ [cytosol] + Phosphate [cytosol] + Phosphatidylglycerophosphate (dihexadecanoyl, n-C16:0) [periplasm]
   Genes: WP_020073721.1 or WP_020074375.1

63. Phosphatidylglycerophosphate transport via ABC system (n-C16:1, periplasm)
   ATP [cytosol] + H2O [cytosol] + Phosphatidylglycerophosphate (dihexadec-9-enoyl, n-C16:1) [cytosol] -> ADP [cytosol] + H+ [cytosol] + Phosphate [cytosol] + Phosphatidylglycerophosphate (dihexadec-9-enoyl, n-C16:1) [periplasm]
   Genes: WP_020073721.1 or WP_020074375.1

64. Phosphatidylglycerophosphate transport via ABC system (n-C18:1, periplasm)
   ATP [cytosol] + H2O [cytosol] + Phosphatidylglycerophosphate (dioctadec-11-enoyl, n-C18:1) [cytosol] -> ADP [cytosol] + H+ [cytosol] + Phosphate [cytosol] + Phosphatidylglycerophosphate (dioctadec-11-enoyl, n-C18:1) [periplasm]
   Genes: WP_020073721.1 or WP_020074375.1

65. Protoheme transport via ABC system (periplasm), EC 3.6.3.41
   ATP [cytosol] + H2O [cytosol] + Protoheme [cytosol] -> ADP [cytosol] + H+ [cytosol] + Phosphate [cytosol] + Protoheme [periplasm]

66. Inorganic diphosphatase (one proton translocation) (periplasm), EC 3.6.1.1
   H2O [cytosol] + Diphosphate [cytosol] -> 2 Phosphate [cytosol] + H+ [periplasm]
   Genes: WP_020074435.1

67. H+/Propionate symporter (periplasm)
   H+ [periplasm] + Propionate (n-C3:0) [periplasm] -> H+ [cytosol] + Propionate (n-C3:0) [cytosol]

68. L-Prolinylglycine (Pro-Gly) transport via ABC system (periplasm)
   ATP [cytosol] + H2O [cytosol] + L-Prolinylglycine [periplasm] -> ADP [cytosol] + H+ [cytosol] + Phosphate [cytosol] + L-Prolinylglycine [cytosol]
   Genes: (WP_020072364.1 and WP_020072365.1 and WP_020073633.1 and WP_020073799.1 and WP_020073802.1) or (WP_020072364.1 and WP_020072365.1 and WP_020073783.1 and WP_020073799.1 and WP_020073802.1) or (WP_020072365.1 and WP_020073782.1 and WP_020073783.1 and WP_020073799.1 and WP_020073802.1)

69. Putrescine transport via ABC system (periplasm), EC 3.6.3.31
   ATP [cytosol] + H2O [cytosol] + Putrescine [periplasm] -> ADP [cytosol] + H+ [cytosol] + Phosphate [cytosol] + Putrescine [cytosol]
   Genes: WP_020071755.1

70. D-ribose transport via ABC system (periplasm), EC 3.6.3.17
   ATP [cytosol] + H2O [cytosol] + D-Ribose [periplasm] -> ADP [cytosol] + H+ [cytosol] + Phosphate [cytosol] + D-Ribose [cytosol]
   Genes: WP_020072660.1 or (WP_020072152.1 and WP_020072315.1 and WP_020072439.1) or (WP_020072527.1 and WP_020072528.1 and WP_020072529.1) or (WP_020072526.1 and WP_020072527.1 and WP_020072528.1 and WP_020072529.1)

71. Salmochelin S4 transport via ABC system periplasm
   ATP [cytosol] + H2O [cytosol] + Salmochelin-S4 [cytosol] -> ADP [cytosol] + H+ [cytosol] + Phosphate [cytosol] + Salmochelin-S4 [periplasm]
   Genes: WP_027104024.1

72. Uracil transport in via proton symport (periplasm)
   H+ [periplasm] + Uracil [periplasm] -> H+ [cytosol] + Uracil [cytosol]
   Genes: WP_020073155.1

73. L-xylulose transport in via proton symport (periplasm)
   H+ [periplasm] + L-Xylulose [periplasm] -> H+ [cytosol] + L-Xylulose [cytosol]
   Genes: WP_020073548.1 and WP_020073549.1 and WP_020073550.1

74. Arsenate reversible transport via symport (periplasm)
   H+ [periplasm] + Arsenate [periplasm] <-> Arsenate [cytosol] + H+ [cytosol]
   Genes: WP_027103837.1

75. Arsenate transporter via sodium antiport (periplasm)
   Arsenate [cytosol] + Sodium [periplasm] -> Sodium [cytosol] + Arsenate [periplasm]
   Genes: WP_018213997.1

76. Citrate transport out via proton antiport (periplasm)
   Citrate [cytosol] + H+ [periplasm] -> H+ [cytosol] + Citrate [periplasm]

77. CITt kt
   Citrate [periplasm] + H+ [periplasm] -> Citrate [cytosol] + H+ [cytosol]
   Genes: WP_020072431.1 or WP_020073774.1

78. L-cysteine uptake via ABC system (periplasm), EC 3.6.3.21
   ATP [cytosol] + H2O [cytosol] + L-Cysteine [periplasm] -> ADP [cytosol] + L-Cysteine [cytosol] + H+ [cytosol] + Phosphate [cytosol]
   Genes: WP_020071907.1 and WP_020071910.1 and WP_020072102.1

79. L-cysteine export via facilitated transport
   L-Cysteine [cytosol] -> L-Cysteine [periplasm]
   Genes: WP_020073036.1

80. Formate transport via proton symport (uptake only, periplasm)
   Formate [periplasm] + H+ [periplasm] -> Formate [cytosol] + H+ [cytosol]
   Genes: WP_020072684.1

81. Formate transport via diffusion (cytoplasm to periplasm)
   Formate [cytosol] -> Formate [periplasm]
   Genes: WP_020072684.1

Genes: WP_020073165.1, WP_020073685.1, WP_020072364.1, WP_020072365.1, WP_020073633.1, WP_020073799.1, WP_020073802.1, WP_020073783.1, WP_020073782.1, WP_020074540.1, WP_020072103.1, WP_020072104.1, WP_018213997.1, WP_027103837.1, WP_020072783.1, WP_020072431.1, WP_020073774.1, WP_020073877.1, WP_020071907.1, WP_020071910.1, WP_020072102.1, WP_020073036.1, WP_020072320.1, WP_020072389.1, WP_027104024.1, WP_020072684.1, WP_020072526.1, WP_020072527.1, WP_020072528.1, WP_020072529.1, WP_020074451.1, WP_020074526.1, WP_020073100.1, WP_020073721.1, WP_020074375.1, WP_020074435.1, WP_020071755.1, WP_020072660.1, WP_020072152.1, WP_020072315.1, WP_020072439.1, WP_020073155.1, WP_020073548.1, WP_020073549.1, WP_020073550.1

Subsystem: Transport, Inner Membrane